Propanoate metabolism in Clostridium perfringens (strain ATCC 13124 / NCTC 8237 / Type A)
Subsystem of Path2Models BMID000000140515, a genome-scale metabolic model of Clostridium perfringens (strain ATCC 13124 / NCTC 8237 / Type A). It holds 11 reactions and 17 genes.
The model assigns no subsystems; reactions are grouped by the KEGG pathway of their KEGG reaction, so a group may be only a fragment of its pathway. Arrows are two-way because the pipeline did not curate directions.

- CoA + acetoacetyl-CoA(4-) <-> 2 acetyl-CoA(4-) in the intracellular. Acetyl-CoA:acetyl-CoA C-acetyltransferase (EC 2.3.1.16, 2.3.1.9), encoded by CPF_2460.
- acetate + propionyl-CoA(4-) <-> acetyl-CoA(4-) + propionate in the intracellular. Acetyl-CoA:propanoate CoA-transferase (EC 2.8.3.1), encoded by CPF_0091.
- H(+) + malonyl-CoA(5-) + ADP + phosphate <-> acetyl-CoA(4-) + ATP + bicarbonate in the intracellular. Acetyl-CoA:carbon-dioxide ligase (ADP-forming) (EC 6.4.1.2), encoded by CPF_1328 or CPF_1330 or CPF_1331 or CPF_1332.
- ATP + propionate <-> propanoyl phosphate + ADP in the intracellular. ATP:propanoate phosphotransferase (EC 2.7.2.1, 2.7.2.15), encoded by CPF_0208 or CPF_1977.
- CoA + propanoyl phosphate <-> propionyl-CoA(4-) + phosphate in the intracellular. propanoyl-CoA:phosphate propanoyltransferase (EC 2.3.1.8, 2.3.1.n10), encoded by CPF_1978.
- formate + propionyl-CoA(4-) <-> CoA + 2-oxobutanoate in the intracellular. propanoyl-CoA:formate C-propanoyltransferase (EC 2.3.1.54), encoded by CPF_1356.
- H(+) + NADH(2-) + 2-oxobutanoate <-> 2-hydroxybutyrate + NAD(+) in the intracellular. 2-Hydroxybutyrate:NAD+ oxidoreductase (EC 1.1.1.27), encoded by CPF_0098.
- H(+) + NADH(2-) + propanal <-> propan-1-ol + NAD(+) in the intracellular. Propane-1,3-diol:NAD+ 1-oxidoreductase (EC 1.1.1.1, 1.1.1.202), encoded by CPF_1180 or MetaCyc_GHAW_89_MONOMER or MetaCyc_GHAW_903_MONOMER.
- H(+) + NADH(2-) + (S)-lactaldehyde <-> propane-1,2-diol + NAD(+) in the intracellular. Propane-1,2-diol:NAD+ oxidoreductase (EC 1.1.1.77), encoded by CPF_1046.
- (S)-lactate + propionyl-CoA(4-) <-> lactoyl-CoA(4-) + propionate in the intracellular. lactoyl-CoA:propanoate CoA-transferase (EC 2.8.3.1), encoded by CPF_0091.
- methylglyoxal + phosphate <-> glycerone phosphate in the intracellular. glycerone-phosphate phosphate-lyase (methylglyoxal-forming) (EC 4.2.3.3), encoded by CPF_1265 or MetaCyc_GHAW_1283_MONOMER.

Genes: CPF_2460, CPF_1180, MetaCyc_GHAW_89_MONOMER, MetaCyc_GHAW_903_MONOMER, CPF_1265, MetaCyc_GHAW_1283_MONOMER, CPF_1046, CPF_0091, CPF_1328, CPF_1330, CPF_1331, CPF_1332, CPF_1978, CPF_1356, CPF_0208, CPF_1977, CPF_0098